One subsystem of SRR9206344.asm1 (Gibbons-Lab/2021_microbiome_course_data), a genome-scale metabolic model of an organism or community that the file does not name: 5 reactions and 2 genes.
The model file names no subsystems; reactions are grouped by the subsystem or pathway that their identifiers have in BiGG, VMH, KEGG or MetaCyc, so a group may be only a fragment of its pathway.

1. Adenylate kinase (d form)
   DAMP + DATP <=> 2 DADP  (cytosol)
   Genes: k141_48_271

2. 3'-Phospho-5'-adenylyl sulfate 3'-phosphohydrolase, EC 3.1.3.7
   H2O + 3'-Phosphoadenylyl sulfate => Adenosine 5'-phosphosulfate + Phosphate  (cytosol)
   Genes: k141_13_34

3. Adenylate kinase
   CMP + CTP <=> 2 CDP  (cytosol)
   Genes: k141_48_271

4. Adenylate kinase
   CTP + DCMP <=> CDP + DCDP  (cytosol)
   Genes: k141_48_271

5. Sulfate adenylyltransferase, EC 2.7.7.4
   ATP + H+ + Sulfate => Adenosine 5'-phosphosulfate + Diphosphate  (cytosol)

Genes: k141_48_271, k141_13_34

Subsystem: Nucleotides